Mannan Metabolism in an organism or community that the file does not name
Subsystem of SRR9222072.asm1 (Gibbons-Lab/2021_microbiome_course_data), a genome-scale metabolic model of an organism or community that the file does not name. It holds 6 reactions.
The model file names no subsystems; reactions are grouped by the subsystem or pathway that their identifiers have in BiGG, VMH, KEGG or MetaCyc, so a group may be only a fragment of its pathway.

1. Hydrolysis of galactomannan (GALMAN4)
   Galactomannan(n=4 repeat units mannose, alpha-1,4 man) + 3 H2O → D-Galactose + 3 D-Mannose  (cytosol)

2. Hydrolysis of galactomannan (GALMAN6)
   Galactomannan(n=6 repeat units mannose, alpha-1,4 man) + 5 H2O → 2 D-Galactose + 4 D-Mannose  (cytosol)

3. Hydrolysis of glucomannan (GLCMAN4)
   Glucomannan (n=4 repeat units, glc beta-1,4 man) + 3 H2O → D-Glucose + 3 D-Mannose  (cytosol)

4. Hydrolysis of glucomannan (GLCMAN6)
   Glucomannan (n=6 repeat units, glc beta-1,4 man) + 5 H2O → 2 D-Glucose + 4 D-Mannose  (cytosol)

5. Mannase (MANA2)
   H2O + Mannotriose (beta-1,4) → D-Mannose + Mannobiose (beta-1,4)  (cytosol)

6. Mannase (MANA1)
   H2O + Mannobiose (beta-1,4) → 2 D-Mannose  (cytosol)